C5-branched dibasic acid metabolism in Homo sapiens
Subsystem of model_modified (SysBioChalmers/EnzymeConstrained_humanModels), a genome-scale metabolic model of Homo sapiens. It holds 4 reactions and 3 genes.

1. HMR_8662, EC 6.2.1.5
   CoA + GTP + itaconate <-> GDP + itaconyl-CoA + Pi  (mitochondria)
   Genes: (SUCLG1 and SUCLG2) or (SUCLA2 and SUCLG1)

2. HMR_8663, EC 6.2.1.5
   ADP + itaconyl-CoA + Pi <-> ATP + CoA + itaconate  (mitochondria)
   Genes: (SUCLG1 and SUCLG2) or (SUCLA2 and SUCLG1)

3. HMR_8667, EC 6.2.1.5
   ADP + mesaconyl-CoA + Pi <-> ATP + CoA + mesaconate  (mitochondria)
   Genes: (SUCLG1 and SUCLG2) or (SUCLA2 and SUCLG1)

4. HMR_8668, EC 6.2.1.5
   CoA + GTP + mesaconate <-> GDP + mesaconyl-CoA + Pi  (mitochondria)
   Genes: (SUCLG1 and SUCLG2) or (SUCLA2 and SUCLG1)